One subsystem of NT5046 (franciscozorrilla/melanie_screen_GEMs), a genome-scale metabolic model of an organism or community that the file does not name: 20 reactions and 32 genes.
The model file names no subsystems; reactions are grouped by the subsystem or pathway that their identifiers have in BiGG, VMH, KEGG or MetaCyc, so a group may be only a fragment of its pathway.

- Ethanol + NADP+ <-> Acetaldehyde + H+ + NADPH in the cytosol. Alcohol dehydrogenase (ethanol, NADP) (EC 1.1.1.1, 1.1.1.184, 1.1.1.2), encoded by NZ_CP027002_1_2970 or NZ_CP027002_1_2999.
- D-Glycerate 2-phosphate <-> H2O + Phosphoenolpyruvate in the cytosol. Enolase (EC 4.2.1.11), encoded by NZ_CP027002_1_848.
- ADP + H+ + Phosphoenolpyruvate -> ATP + Pyruvate in the cytosol. Pyruvate kinase (EC 2.7.1.40), encoded by NZ_CP027002_1_313.
- L-Lactate + NAD+ <-> H+ + NADH + Pyruvate in the cytosol. L-lactate dehydrogenase (EC 1.1.1.27), encoded by NZ_CP027002_1_1992 or NZ_CP027002_1_747.
- D-Glycerate 2-phosphate <-> 3-Phospho-D-glycerate in the cytosol. Phosphoglycerate mutase (EC 5.4.2.12), encoded by NZ_CP027002_1_1548 or NZ_CP027002_1_3403 or NZ_CP027002_1_938 or NZ_CP027002_1_972.
- 3-Phospho-D-glycerate + ATP <-> 3-Phospho-D-glyceroyl phosphate + ADP in the cytosol. Phosphoglycerate kinase (EC 2.7.2.3), encoded by NZ_CP027002_1_945.
- Glyceraldehyde 3-phosphate + NAD+ + Phosphate <-> 3-Phospho-D-glyceroyl phosphate + H+ + NADH in the cytosol. Glyceraldehyde-3-phosphate dehydrogenase (EC 1.2.1.59), encoded by NZ_CP027002_1_946.
- D-Fructose 6-phosphate <-> Dihydroxyacetone + Glyceraldehyde 3-phosphate in the cytosol. Fructose 6-phosphate aldolase (EC 4.1.2), encoded by NZ_CP027002_1_2550.
- D-Fructose 1,6-bisphosphate <-> Dihydroxyacetone phosphate + Glyceraldehyde 3-phosphate in the cytosol. Fructose-bisphosphate aldolase (EC 4.1.2.13), encoded by NZ_CP027002_1_1734.
- Dihydroxyacetone phosphate <-> Glyceraldehyde 3-phosphate in the cytosol. Triose-phosphate isomerase (EC 5.3.1.1), encoded by NZ_CP027002_1_944.
- D-Fructose 1,6-bisphosphate + H2O -> D-Fructose 6-phosphate + Phosphate in the cytosol. Fructose-bisphosphatase (EC 3.1.3.11), encoded by NZ_CP027002_1_3396.
- ATP + D-Fructose 6-phosphate -> ADP + D-Fructose 1,6-bisphosphate + H+ in the cytosol. Phosphofructokinase (EC 2.7.1.11), encoded by NZ_CP027002_1_1974 or NZ_CP027002_1_2089 or NZ_CP027002_1_2587.
- D-Glucose 6-phosphate <-> D-Fructose 6-phosphate in the cytosol. Glucose-6-phosphate isomerase (EC 5.3.1.9), encoded by NZ_CP027002_1_2204.
- D-Glucose 6-phosphate + H2O -> D-Glucose + Phosphate in the cytosol. Glucose-6-phosphate phosphatase (EC 3.1.3.9), encoded by NZ_CP027002_1_1747.
- ATP + D-Glucose -> ADP + D-Glucose 6-phosphate + H+ in the cytosol. Hexokinase (D-glucose:ATP) (EC 2.7.1.2), encoded by NZ_CP027002_1_1146 or NZ_CP027002_1_1368 or NZ_CP027002_1_1660.
- Glycogen -> Branching glycogen in the cytosol. 1,4-alpha-glucan branching enzyme (glycogen -> bglycogen) (EC 2.4.1.18), encoded by NZ_CP027002_1_2386.
- Branching glycogen + Phosphate -> D-Glucose 1-phosphate in the cytosol. Glycogen phosphorylase (EC 2.4.1.1), encoded by NZ_CP027002_1_1696 or NZ_CP027002_1_2245.
- ATP + D-Glucose 1-phosphate + H+ -> ADPglucose + Diphosphate in the cytosol. Glucose-1-phosphate adenylyltransferase (EC 2.7.7.27), encoded by NZ_CP027002_1_1771 or NZ_CP027002_1_1772 or NZ_CP027002_1_2397.
- ADPglucose -> ADP + Glycogen + H+ in the cytosol. Glycogen synthase (ADPGlc) (EC 2.4.1.21), encoded by NZ_CP027002_1_820.
- Glycogen + Phosphate -> D-Glucose 1-phosphate in the cytosol. Glycogen phosphorylase, encoded by NZ_CP027002_1_1696 or NZ_CP027002_1_1697 or NZ_CP027002_1_2245 or NZ_CP027002_1_2386.

Genes: NZ_CP027002_1_2970, NZ_CP027002_1_2999, NZ_CP027002_1_848, NZ_CP027002_1_2550, NZ_CP027002_1_1734, NZ_CP027002_1_3396, NZ_CP027002_1_1747, NZ_CP027002_1_946, NZ_CP027002_1_2386, NZ_CP027002_1_1696, NZ_CP027002_1_1697, NZ_CP027002_1_2245, NZ_CP027002_1_820, NZ_CP027002_1_1771, NZ_CP027002_1_1772, NZ_CP027002_1_2397, NZ_CP027002_1_1146, NZ_CP027002_1_1368, NZ_CP027002_1_1660, NZ_CP027002_1_1992, NZ_CP027002_1_747, NZ_CP027002_1_1974, NZ_CP027002_1_2089, NZ_CP027002_1_2587, NZ_CP027002_1_2204, NZ_CP027002_1_945, NZ_CP027002_1_1548, NZ_CP027002_1_3403, NZ_CP027002_1_938, NZ_CP027002_1_972, NZ_CP027002_1_313, NZ_CP027002_1_944

Subsystem: Glycolysis / Gluconeogenesis